SRR9205813.asm1 (Gibbons-Lab/2021_microbiome_course_data): Alginate biosynthesis
Organism: an organism or community that the file does not name
4 reactions and 2 genes.
The model file names no subsystems; reactions are grouped by the subsystem or pathway that their identifiers have in BiGG, VMH, KEGG or MetaCyc, so a group may be only a fragment of its pathway.

1. GDP mannose 6 dehydrogenase (GDPMANNDH)
   GDP-D-mannose + H2O + 2 NAD+ => GDP D mannuronate + 3 H+ + 2 NADH  (cytosol)
   Genes: k141_68_49

2. Prealginate biosynthesis from KT2440 (PALGSKT)
   5 GDP D mannuronate [cytosol] + H2O [cytosol] => 5 GDP [cytosol] + 5 H+ [periplasm] + Prealginate KT2440 beta 1 4 linked copolymers of beta D mannuronic acid 5 units [periplasm]

3. O Acetylation of Alginate  5 units   acetyl coa dependent (ALGAC5)
   5 Acetyl-CoA [cytosol] + Prealginate KT2440 beta 1 4 linked copolymers of beta D mannuronic acid 5 units [periplasm] => Alginate 5 units of D mannuronate completelly acetylated [periplasm] + 5 CoA [cytosol]
   Genes: k141_67_2

4. Alginate secretion  AlgE dependent (ALGSex6)
   Alginate 5 units of D mannuronate completelly acetylated [periplasm] => Alginate 5 units of D mannuronate completelly acetylated [extracellular space]

Genes: k141_67_2, k141_68_49